Pathway: Sulfur cycle - Methanobrevibacter arboriphilus
KEGG pathway maro01320
Organism: Methanobrevibacter arboriphilus (Prokaryotes > Archaea > Methanobacteriota > Methanobrevibacter)
The steps and any description are KEGG's general ones. This genome's genes are matched to them by orthology.
Only part of this genome's gene assignments is listed here.
Class: Pathway map

Sulfur is one of the six most common chemical elements CHNOPS that constitute living organisms. This map shows a biogeochemical cycle of sulfur compounds and how different microorganisms are responsible for chemical transformations under different environments including atmospheric, hydrospheric and lithospheric environments. Details of chemical reactions and responsible enzymes are shown in map00920 for Sulfur metabolism. Here chemical transformations are represented by KEGG modules, including sulfur reduction from elemental sulfur to hydrogen sulfide by sulfur-reducing bacteria and archaea, sulfide oxidation from hydrogen sulfide to elemental sulfur by sulfur-oxidizing phototrophs, sulfur oxidataion from thiosulfate to sulfate by sulfur-oxidizing chemotrophs, dissimilatory sulfate reduction by sulfate-reducing bacteria and archaea, and assimilatory sulfate reduction by both prokaryotes and eukaryotes excluding animals.

## Reactions
  Hydrogen sulfide => L-Cysteine. O-Acetyl-L-serine + Hydrogen sulfide <=> L-Cysteine + Acetate (R00897, EC 2.5.1.47). Catalysed by cysteine synthase: MarbSA_01500.

## Modules complete in this genome
  Cysteine biosynthesis, serine => cysteine (M00021)
